One subsystem of Model Exported from COBRA Toolbox (emilpaulitz/PCM), a genome-scale metabolic model of an organism or community that the file does not name: 10 reactions and 2 genes.

reaction | equation | compartment | EC | gene rule | PMID
Phosphoglucomutase | beta-D-glucose 6-phosphate + 0.0395889 prot_G01456 → Glucose 1-phosphate | chloroplast | 5.4.2.2 | ATTanz_1_5G51580 | -
Phosphoglucomutase (reversible) | Glucose 1-phosphate + 0.116714 prot_G01456 → beta-D-glucose 6-phosphate | chloroplast | 5.4.2.2 | ATTanz_1_5G51580 | -
UDP-glucose:alpha-D-galactose-1-phosphate uridylyltransferase (reversible) | UDP-alpha-D-galactose + 2 H+, proton + Glucose 1-phosphate + 0.447034 prot_standard → UDP-Glucose + alpha-D-Galactose 1-phosphate | chloroplast | 2.7.7.12 | - | -
UDP-glucose:alpha-D-galactose-1-phosphate uridylyltransferase | UDP-Glucose + alpha-D-Galactose 1-phosphate + 0.447034 prot_standard → UDP-alpha-D-galactose + 2 H+, proton + Glucose 1-phosphate | chloroplast | 2.7.7.12 | - | -
UDPG epimerase (reversible) | UDP-alpha-D-galactose + 0.179733 prot_G00477 → UDP-Glucose | chloroplast | 5.1.3.2 | ATTanz_1_2G38240 | -
UDPG epimerase | UDP-Glucose + 0.179733 prot_G00477 → UDP-alpha-D-galactose | chloroplast | 5.1.3.2 | ATTanz_1_2G38240 | -
ATP:alpha-D-galactose 1-phosphotransferase | Adenosine 5-triphosphate + H+, proton + alpha-D-Galactose + 0.447034 prot_standard → Adenosine 5-diphosphate + alpha-D-Galactose 1-phosphate | chloroplast | 2.7.1.6 | - | -
ATP:alpha-D-galactose 1-phosphotransferase (reversible) | Adenosine 5-diphosphate + alpha-D-Galactose 1-phosphate + 0.447034 prot_standard → Adenosine 5-triphosphate + H+, proton + alpha-D-Galactose | chloroplast | 2.7.1.6 | - | -
alpha-D-glucose 1,6-phosphomutase | 2 H+, proton + Glucose 1-phosphate + 0.116714 prot_G01456 → D-Glucose 6-phosphate | chloroplast | 5.4.2.2 | ATTanz_1_5G51580 | -
alpha-D-glucose 1,6-phosphomutase (reversible) | D-Glucose 6-phosphate + 0.0395889 prot_G01456 → 2 H+, proton + Glucose 1-phosphate | chloroplast | 5.4.2.2 | ATTanz_1_5G51580 | -

Subsystem: MetaCyc:D-galactose degradation I (Leloir pathway)